L-histidine degradation I in Pseudomonas mandelii
Subsystem of Pseudomonas_mandelii (AuReMe/HoloInteract), a genome-scale metabolic model of Pseudomonas mandelii. It holds 3 reactions and 4 genes.

reaction | equation | compartment | EC | gene rule | PMID
histidine ammonia-lyase | L-histidine → ammonium + urocanate | cytosol | - | (K3369_RS02780) or (K3369_RS02785) | -
urocanate hydratase | urocanate + H2O → 4-imidazolone-5-propanoate | cytosol | - | K3369_RS02755 | -
imidazolonepropionase | 4-imidazolone-5-propanoate + H2O → N-formimino-L-glutamate | cytosol | - | K3369_RS02790 | -

Genes: K3369_RS02780, K3369_RS02785, K3369_RS02790, K3369_RS02755